Brassinosteroid biosynthesis in Streptococcus oralis (strain Uo5)
Subsystem of Path2Models BMID000000140994, a genome-scale metabolic model of Streptococcus oralis (strain Uo5). It holds 1 reaction and 1 gene.
The model assigns no subsystems; reactions are grouped by the KEGG pathway of their KEGG reaction, so a group may be only a fragment of its pathway. Arrows are two-way because the pipeline did not curate directions.

1. 3-beta-hydroxysteroid dehydrogenase, EC 1.1.1.-, 1.1.1.145
   H(+) + NADH(2-) + campest-4-en-3-one <=> campest-4-en-3beta-ol + NAD(+)  (intracellular)
   Genes: MetaCyc_GH8G_1792_MONOMER